Arabinose Metabolism in Saccharomyces cerevisiae S288C
Subsystem of Published model iMM904, a genome-scale metabolic model of Saccharomyces cerevisiae S288C. It holds 2 reactions and 2 genes.
The model file names no subsystems; reactions are grouped by the subsystem or pathway that their identifiers have in BiGG, VMH, KEGG or MetaCyc, so a group may be only a fragment of its pathway.

reaction | equation | compartment | EC | gene rule | PMID
D arabinose 1 dehydrogenase NADP | D Arabinose + NADP+ -> D Arabinono 1 4 lactone + H + Nicotinamide adenine dinucleotide phosphate reduced | cytosol | 1.1.1.117 | ARA1 | -
D arabinono 1 4 lactone oxidase | D Arabinono 1 4 lactone + O2 <-> D erythro Ascorbate + Hydrogen peroxide | cytosol | 1.1.3.37 | ALO1 | -